# Cardiolipin Biosynthesis CL(i-12:0/i-22:0/a-15:0/i-19:0) (SMP0054343, PW055251)

Organism: Homo sapiens
Category: Disease

## Description
Cardiolipin (CL) is an important component of the inner mitochondrial membrane where it constitutes about 20% of the total lipid composition. It is essential for the optimal function of numerous enzymes that are involved in mitochondrial energy metabolism. (Wikipedia) Cardiolipin biosynthesis occurs mainly in the mitochondria, but there also exists an alternative synthesis route for CDP-diacylglycerol that takes place in the endoplasmic reticulum. This second route may supplement this pathway. All membrane-localized enzymes are coloured dark green in the image. First, dihydroxyacetone phosphate (or glycerone phosphate) from glycolysis is used by the cytosolic enzyme glycerol-3-phosphate dehydrogenase [NAD(+)] to synthesize sn-glycerol 3-phosphate. Second, the mitochondrial outer membrane enzyme glycerol-3-phosphate acyltransferase esterifies an acyl-group to the sn-1 position of sn-glycerol 3-phosphate to form 1-acyl-sn-glycerol 3-phosphate (lysophosphatidic acid or LPA). Third, the enzyme 1-acyl-sn-glycerol-3-phosphate acyltransferase converts LPA into phosphatidic acid (PA or 1,2-diacyl-sn-glycerol 3-phosphate) by esterifying an acyl-group to the sn-2 position of the glycerol backbone. PA is then transferred to the inner mitochondrial membrane to continue cardiolipin synthesis. Fourth, magnesium-dependent phosphatidate cytidylyltransferase catalyzes the conversion of PA into CDP-diacylglycerol. Fifth, CDP-diacylglycerol--glycerol-3-phosphate 3-phosphatidyltransferase synthesizes phosphatidylglycerophosphate (PGP). Sixth, phosphatidylglycerophosphatase and protein-tyrosine phosphatase dephosphorylates PGP to form phosphatidylglycerol (PG). Last, cardiolipin synthase catalyzes the synthesis of cardiolipin by transferring a phosphatidyl group from a second CDP-diacylglycerol to PG. It requires a divalent metal cation cofactor. Newly synthesized cardiolipins undergo remodeling, a process carried out by the enzyme tafazzin. A mutated tafazzin gene disrupts this post-synthetic remodeling and causes Barth syndrome (BTHS), an X-linked human disease (PMID: 16973164). BTHS patients seem to lack acyl specificity and consequently, many potential cardiolipin species can exist (PMID: 16226238).

## Proteins
Phosphatidate cytidylyltransferase 2 (CDS2, O95674); Cardiolipin synthase (CRLS1, Q9UJA2); CDP-diacylglycerol--glycerol-3-phosphate 3-phosphatidyltransferase, mitochondrial (PGS1, Q32NB8); Glycerol-3-phosphate acyltransferase 1, mitochondrial (GPAM, Q9HCL2); Glycerol-3-phosphate dehydrogenase [NAD(+)], cytoplasmic (GPD1, P21695); Phosphatidylglycerophosphatase and protein-tyrosine phosphatase 1 (PTPMT1, Q8WUK0); 1-acyl-sn-glycerol-3-phosphate acyltransferase epsilon (AGPAT5, Q9NUQ2)

## Metabolites
CDP-DG(a-15:0/i-19:0); CDP-DG(i-12:0/i-22:0); CL(i-12:0/i-22:0/a-15:0/i-19:0); Coenzyme A; Cytidine monophosphate; Cytidine triphosphate; Dihydroxyacetone phosphate; Glycerol 3-phosphate; Hydrogen Ion; Isodocosanoyl-CoA; Isododecanoyl-CoA; LPA(i-12:0/0:0); NAD; NADH; PA(i-12:0/i-22:0); PG(i-12:0/i-22:0); PGP(i-12:0/i-22:0); Phosphate; Pyrophosphate; Water

## Steps
1. NADH + Dihydroxyacetone phosphate + Hydrogen Ion => NAD + Glycerol 3-phosphate; catalysed by Glycerol-3-phosphate dehydrogenase [NAD(+)], cytoplasmic (GPD1)
2. Isododecanoyl-CoA + Glycerol 3-phosphate => Coenzyme A + LPA(i-12:0/0:0); catalysed by Glycerol-3-phosphate acyltransferase 1, mitochondrial (GPAM)
3. LPA(i-12:0/0:0) + Isodocosanoyl-CoA => Coenzyme A + PA(i-12:0/i-22:0); catalysed by 1-acyl-sn-glycerol-3-phosphate acyltransferase epsilon (AGPAT5)
4. PA(i-12:0/i-22:0) + Cytidine triphosphate => CDP-DG(i-12:0/i-22:0) + Pyrophosphate; catalysed by Phosphatidate cytidylyltransferase 2 (CDS2); EC 2.7.7.41
5. CDP-DG(i-12:0/i-22:0) + Glycerol 3-phosphate => Cytidine monophosphate + PGP(i-12:0/i-22:0); catalysed by CDP-diacylglycerol--glycerol-3-phosphate 3-phosphatidyltransferase, mitochondrial (PGS1); EC 2.7.8.5
6. Water + PGP(i-12:0/i-22:0) => PG(i-12:0/i-22:0) + Phosphate; catalysed by Phosphatidylglycerophosphatase and protein-tyrosine phosphatase 1 (PTPMT1)
7. PG(i-12:0/i-22:0) + CDP-DG(a-15:0/i-19:0) => Cytidine monophosphate + CL(i-12:0/i-22:0/a-15:0/i-19:0); catalysed by Cardiolipin synthase (CRLS1)

## Linked pathways
Glycolysis via Dihydroxyacetone phosphate

## References
PMID 16678169, PMID 21173190, PMID 22409430, PMID 18238778, PMID 16460752, PMID 24549054, PMID 7772607, PMID 14702039, PMID 17974005